Glycerophospholipid metabolism in Lacticaseibacillus casei M36
Subsystem of Lactobacillus casei M36 (Tjmoutinho/Lactobacillus), a genome-scale metabolic model of Lacticaseibacillus casei M36. It holds 10 reactions and 9 genes.
The model file names no subsystems; reactions are grouped by the subsystem or pathway that their identifiers have in BiGG, VMH, KEGG or MetaCyc, so a group may be only a fragment of its pathway.

reaction | equation | compartment | EC | gene rule | PMID
sn-Glycero-3-phosphocholine glycerophosphohydrolase | H2O + Glycerophosphocholine → H+ + Glycerol-3-phosphate + Choline | cytosol | 3.1.4.2, 3.1.4.46 | 1051657_._3_._peg_._2043 or 1051657_._3_._peg_._3015 or 1051657_._3_._peg_._920 | -
sn-Glycerol-3-phosphate:NADP+ 2-oxidoreductase | NADP + Glycerol-3-phosphate ⇌ NADPH + H+ + Glycerone-phosphate | cytosol | 1.1.1.94 | 1051657_._3_._peg_._1120 or 1051657_._3_._peg_._1120 | -
sn-Glycerol-3-phosphate:NAD+ 2-oxidoreductase | NAD + Glycerol-3-phosphate ⇌ NADH + H+ + Glycerone-phosphate | cytosol | 1.1.1.8, 1.1.1.94 | 1051657_._3_._peg_._1120 or 1051657_._3_._peg_._1120 | -
Acyl-CoA:glycerone-phosphate O-acyltransferase | Glycerone-phosphate + Acyl-CoA ⇌ CoA + Acylglycerone phosphate | cytosol | 2.3.1.42 | 1051657_._3_._peg_._560 | -
sn-Glycerol-3-phosphate:(acceptor) 2-oxidoreductase | FAD + H+ + Glycerol-3-phosphate ⇌ Glycerone-phosphate + FADH2 | cytosol | 1.1.5.3, 1.1.99.5 | 1051657_._3_._peg_._865 | -
sn-Glycero-3-phosphoethanolamine glycerophosphohydrolase | H2O + Glycerophosphoethanolamine ⇌ H+ + Glycerol-3-phosphate + Aminoethanol | cytosol | 3.1.4.2, 3.1.4.46 | 1051657_._3_._peg_._2043 or 1051657_._3_._peg_._3015 or 1051657_._3_._peg_._920 | -
CTP:sn-glycerol-3-phosphate cytidylyltransferase | CTP + Glycerol-3-phosphate → PPi + CDPglycerol | cytosol | 2.7.7.39 | - | -
ethanolamine ammonia-lyase (acetaldehyde-forming) | Aminoethanol ⇌ NH3 + Acetaldehyde | cytosol | 4.3.1.7 | 1051657_._3_._peg_._1330 | -
ATP:choline phosphotransferase | ATP + Choline ⇌ ADP + H+ + Phosphocholine | cytosol | 2.7.1.32 | 1051657_._3_._peg_._1791 | -
CTP:ethanolamine-phosphate cytidylyltransferase | CTP + Phosphoethanolamine ⇌ PPi + CDPethanolamine | cytosol | 2.7.7.14 | 1051657_._3_._peg_._1995 | -